One subsystem of model_spneumoniaeR6 (BioSystemsUM/biomeneco), a genome-scale metabolic model of an organism or community that the file does not name: 75 reactions and 81 genes.

1. 1.0Spermidine(CYTOP)+1.0H+(EXTR)<=>1.0Spermidine(EXTR)+1.0H+(CYTOP)
   H+ [outacellular] + Spermidine [inlasmic] ⇌ H+ [inlasmic] + Spermidine [outacellular]
   Genes: pmrA [spr0875]

2. 1.0L-Valine(EXTR)+1.0H+(EXTR)=>1.0L-Valine(CYTOP)+1.0H+(CYTOP)
   L-Valine [outacellular] + H+ [outacellular] → L-Valine [inlasmic] + H+ [inlasmic]
   Genes: spr0551

3. 1.0Uracil(EXTR)+1.0H+(EXTR)=>1.0Uracil(CYTOP)+1.0H+(CYTOP)
   Uracil [outacellular] + H+ [outacellular] → Uracil [inlasmic] + H+ [inlasmic]
   Genes: spr1165 or spr1663

4. 1.0Raffinose(EXTR)+1.0ATP(CYTOP)+1.0H2O(CYTOP)=>1.0Raffinose(CYTOP)+1.0Orthophosphate(CYTOP)+1.0ADP(CYTOP)
   H2O [inlasmic] + Raffinose [outacellular] + ATP [inlasmic] → Orthophosphate [inlasmic] + ADP [inlasmic] + Raffinose [inlasmic]
   Genes: spr1526 or spr1710 or spr1920 or spr0081 or spr1533 or spr1618 or spr1532 or spr1619 or spr1711 or spr0082 or spr1919 or ABC-MSP [spr1525]

5. L-Asparagine(EXTR)=>L-Asparagine(CYTO)
   L-Asparagine [outacellular] → L-Asparagine [inlasmic]

6. 1.0Sulfate(CYTOP)<=>1.0Sulfate(EXTR)
   Sulfate [inlasmic] ⇌ Sulfate [outacellular]
   Genes: spr0034

7. Ethanol(EXTR)<=>Ethanol(CYTO)
   Ethanol [outacellular] ⇌ Ethanol [inlasmic]

8. L-Aspartate(EXTR)=>L-Aspartate(CYTO)
   L-Aspartate [outacellular] → L-Aspartate [inlasmic]

9. 1.0L-Cysteine(CYTOP)+1.0H+(EXTR)<=>1.0L-Cysteine(EXTR)+1.0H+(CYTOP)
   H+ [outacellular] + L-Cysteine [inlasmic] ⇌ H+ [inlasmic] + L-Cysteine [outacellular]
   Genes: pmrA [spr0875]

10. 1.0Biotin(EXTR)=>1.0Biotin(CYTOP)
   Biotin [outacellular] → Biotin [inlasmic]
   Genes: bioY [spr0691]

11. 1.0Xanthine(EXTR)+1.0H+(EXTR)=>1.0Xanthine(CYTOP)+1.0H+(CYTOP)
   H+ [outacellular] + Xanthine [outacellular] → H+ [inlasmic] + Xanthine [inlasmic]
   Genes: spr1663

12. O2(EXTR)=>O2(CYTO)
   Oxygen [outacellular] → Oxygen [inlasmic]

13. 1.0L-Leucine(EXTR)+1.0H+(EXTR)=>1.0L-Leucine(CYTOP)+1.0H+(CYTOP)
   L-Leucine [outacellular] + H+ [outacellular] → H+ [inlasmic] + L-Leucine [inlasmic]
   Genes: spr0551

14. 1.0L-Arginine(EXTR)=>1.0L-Arginine(CYTOP)
   L-Arginine [outacellular] → L-Arginine [inlasmic]
   Genes: spr1959

15. 1.0L-Isoleucine(EXTR)+1.0H+(EXTR)=>1.0L-Isoleucine(CYTOP)+1.0H+(CYTOP)
   L-Isoleucine [outacellular] + H+ [outacellular] → H+ [inlasmic] + L-Isoleucine [inlasmic]
   Genes: spr0551

16. 1.0FMN(EXTR)+1.0H+(EXTR)=>1.0FMN(CYTOP)+1.0H+(CYTOP)
   H+ [outacellular] + FMN [outacellular] → H+ [inlasmic] + FMN [inlasmic]
   Genes: spr0433 or spr1112

17. 1.0L-Threonine(EXTR)+1.0H+(CYTOP)=>1.0L-Threonine(CYTOP)+1.0H+(EXTR)
   H+ [inlasmic] + L-Threonine [outacellular] → L-Threonine [inlasmic] + H+ [outacellular]
   Genes: spr1576

18. 1.0Sucrose(EXTR)+1.0Phosphoenolpyruvate(CYTOP)=>1.0Sucrose6-phosphate(CYTOP)+1.0Pyruvate(CYTOP)
   Phosphoenolpyruvate [inlasmic] + Sucrose [outacellular] → Pyruvate [inlasmic] + Sucrose 6-phosphate [inlasmic]
   Genes: PTS-EII [spr0505] or scrA [spr1566] or treP [spr1699]

19. 1.0Hypoxanthine(EXTR)+1.0H+(EXTR)=>1.0Hypoxanthine(CYTOP)+1.0H+(CYTOP)
   Hypoxanthine [outacellular] + H+ [outacellular] → H+ [inlasmic] + Hypoxanthine [inlasmic]
   Genes: spr0264

20. 1.0ATP(CYTOP)+1.0H2O(CYTOP)+1.0Adenosine(EXTR)=>1.0Orthophosphate(CYTOP)+1.0ADP(CYTOP)+1.0Adenosine(CYTOP)
   H2O [inlasmic] + ATP [inlasmic] + Adenosine [outacellular] → Adenosine [inlasmic] + Orthophosphate [inlasmic] + ADP [inlasmic]
   Genes: spr0750 or ABC-MSP [spr0749] or spr0661 or spr0660

21. 1.0Stachyose(EXTR)+1.0ATP(CYTOP)+1.0H2O(CYTOP)=>1.0Stachyose(CYTOP)+1.0Orthophosphate(CYTOP)+1.0ADP(CYTOP)
   H2O [inlasmic] + ATP [inlasmic] + Stachyose [outacellular] → Stachyose [inlasmic] + Orthophosphate [inlasmic] + ADP [inlasmic]
   Genes: spr0082 or spr1710 or spr1526 or spr0081 or spr1532 or spr1919 or ABC-MSP [spr1525] or spr1619 or spr1618 or spr1920 or spr1711 or spr1533

22. 1.0Phosphoenolpyruvate(CYTOP)+1.0alpha-D-Glucose(EXTR)=>1.0alpha-D-Glucose6-phosphate(CYTOP)+1.0Pyruvate(CYTOP)
   alpha-D-Glucose [outacellular] + Phosphoenolpyruvate [inlasmic] → Pyruvate [inlasmic] + alpha-D-Glucose 6-phosphate [inlasmic]
   Genes: PTS-EIIC [spr0061] or manN [spr0259] or PTS-EII [spr1968] or PTS-EII [spr0295] or PTS-EII [spr1967] or PTS-EIID [spr0062] or PTS-EII [spr0294] or manM [spr0260]

23. 1.0ATP(CYTOP)+1.0H2O(CYTOP)+1.0Inosine(EXTR)=>1.0Orthophosphate(CYTOP)+1.0ADP(CYTOP)+1.0Inosine(CYTOP)
   H2O [inlasmic] + ATP [inlasmic] + Inosine [outacellular] → Orthophosphate [inlasmic] + ADP [inlasmic] + Inosine [inlasmic]
   Genes: ABC-MSP [spr0749] or spr0661 or spr0750 or spr0660

24. 1.0Riboflavin(EXTR)+1.0H+(EXTR)=>1.0Riboflavin(CYTOP)+1.0H+(CYTOP)
   Riboflavin [outacellular] + H+ [outacellular] → H+ [inlasmic] + Riboflavin [inlasmic]
   Genes: spr0433 or spr1112

25. 1.0ATP(CYTOP)+1.0H2O(CYTOP)+1.0Xanthosine(EXTR)=>1.0Orthophosphate(CYTOP)+1.0ADP(CYTOP)+1.0Xanthosine(CYTOP)
   H2O [inlasmic] + Xanthosine [outacellular] + ATP [inlasmic] → Xanthosine [inlasmic] + Orthophosphate [inlasmic] + ADP [inlasmic]
   Genes: spr0750 or spr0660 or ABC-MSP [spr0749] or spr0661

26. 1.0Mannitol(EXTR)+1.0Phosphoenolpyruvate(CYTOP)=>1.0D-Mannitol1-phosphate(CYTOP)+1.0Pyruvate(CYTOP)
   Mannitol [outacellular] + Phosphoenolpyruvate [inlasmic] → Pyruvate [inlasmic] + D-Mannitol 1-phosphate [inlasmic]
   Genes: mtlA [spr0356]

27. 1.0L-Alanine(EXTR)=>1.0L-Alanine(CYTOP)
   L-Alanine [outacellular] → L-Alanine [inlasmic]
   Genes: dltB [spr1981]

28. 1.0Choline(EXTR)+1.0ATP(CYTOP)+1.0H2O(CYTOP)=>1.0Choline(CYTOP)+1.0Orthophosphate(CYTOP)+1.0ADP(CYTOP)
   H2O [inlasmic] + Choline [outacellular] + ATP [inlasmic] → Choline [inlasmic] + Orthophosphate [inlasmic] + ADP [inlasmic]
   Genes: spr0150 or spr1677 or spr0624 or ABC-N_P [spr1290] or spr2004

29. 1.0ATP(CYTOP)+1.0H2O(CYTOP)+1.0L-Tryptophan(EXTR)=>1.0Orthophosphate(CYTOP)+1.0ADP(CYTOP)+1.0L-Tryptophan(CYTOP)
   H2O [inlasmic] + L-Tryptophan [outacellular] + ATP [inlasmic] → L-Tryptophan [inlasmic] + Orthophosphate [inlasmic] + ADP [inlasmic]
   Genes: spr0975 or ABC-MSP [spr0976]

30. 1.0Glycerol(EXTR)<=>1.0Glycerol(CYTOP)
   Glycerol [outacellular] ⇌ Glycerol [inlasmic]
   Genes: spr1344 or spr1597

31. 1.0Fe2+(CYTOP)<=>1.0Fe2+(EXTR)
   Fe2+ [inlasmic] ⇌ Fe2+ [outacellular]
   Genes: spr0814

32. 1.0Pyridoxal(CYTOP)+1.0H+(EXTR)<=>1.0Pyridoxal(EXTR)+1.0H+(CYTOP)
   Pyridoxal [inlasmic] + H+ [outacellular] ⇌ H+ [inlasmic] + Pyridoxal [outacellular]
   Genes: pmrA [spr0875]

33. 1.0L-Arginine(EXTR)+1.0ATP(CYTOP)+1.0H2O(CYTOP)=>1.0L-Arginine(CYTOP)+1.0Orthophosphate(CYTOP)+1.0ADP(CYTOP)
   H2O [inlasmic] + ATP [inlasmic] + L-Arginine [outacellular] → L-Arginine [inlasmic] + Orthophosphate [inlasmic] + ADP [inlasmic]
   Genes: spr0623 or spr0150 or spr1355 or glnP [spr1120] or spr0727 or spr0624 or spr0532 or spr0409 or spr1315 or spr0533

34. 1.0L-Serine(CYTOP)+1.0H+(EXTR)<=>1.0L-Serine(EXTR)+1.0H+(CYTOP)
   H+ [outacellular] + L-Serine [inlasmic] ⇌ H+ [inlasmic] + L-Serine [outacellular]
   Genes: spr1576

35. 1.0Guanosine(EXTR)+1.0H+(EXTR)=>1.0Guanosine(CYTOP)+1.0H+(CYTOP)
   Guanosine [outacellular] + H+ [outacellular] → H+ [inlasmic] + Guanosine [inlasmic]
   Genes: spr0264

36. 1.0L-Cystathionine(EXTR)+1.0ATP(CYTOP)+1.0H2O(CYTOP)=>1.0L-Cystathionine(CYTOP)+1.0Orthophosphate(CYTOP)+1.0ADP(CYTOP)
   H2O [inlasmic] + L-Cystathionine [outacellular] + ATP [inlasmic] → L-Cystathionine [inlasmic] + Orthophosphate [inlasmic] + ADP [inlasmic]
   Genes: spr0623 or spr1315 or spr0624 or spr0532 or spr0727 or spr0409 or spr1355 or spr0533

37. 1.0ATP(CYTOP)+1.0H2O(CYTOP)+1.0L-Glutamate(EXTR)=>1.0Orthophosphate(CYTOP)+1.0ADP(CYTOP)+1.0L-Glutamate(CYTOP)
   H2O [inlasmic] + ATP [inlasmic] + L-Glutamate [outacellular] → Orthophosphate [inlasmic] + ADP [inlasmic] + L-Glutamate [inlasmic]
   Genes: spr0533

38. 1.0ATP(CYTOP)+1.0H2O(CYTOP)+1.0Biotin(EXTR)=>1.0Orthophosphate(CYTOP)+1.0ADP(CYTOP)+1.0Biotin(CYTOP)
   H2O [inlasmic] + ATP [inlasmic] + Biotin [outacellular] → Orthophosphate [inlasmic] + ADP [inlasmic] + Biotin [inlasmic]
   Genes: bioY [spr0691] or spr2024 or spr1887 or spr0431

39. 1.0L-Methionine(EXTR)+1.0ATP(CYTOP)+1.0H2O(CYTOP)=>1.0L-Methionine(CYTOP)+1.0Orthophosphate(CYTOP)+1.0ADP(CYTOP)
   H2O [inlasmic] + ATP [inlasmic] + L-Methionine [outacellular] → Orthophosphate [inlasmic] + ADP [inlasmic] + L-Methionine [inlasmic]
   Genes: spr0150 or spr0431 or spr1897 or spr2024 or spr2004 or spr1244 or spr0429

40. 1.0Formate(EXTR)<=>1.0Formate(CYTOP)
   Formate [outacellular] ⇌ Formate [inlasmic]
   Genes: spr1097

41. 1.0ATP(CYTOP)+1.0H2O(CYTOP)+1.0Putrescine(EXTR)=>1.0Orthophosphate(CYTOP)+1.0ADP(CYTOP)+1.0Putrescine(CYTOP)
   H2O [inlasmic] + ATP [inlasmic] + Putrescine [outacellular] → Orthophosphate [inlasmic] + Putrescine [inlasmic] + ADP [inlasmic]
   Genes: spr1243

42. 1.0Phosphoenolpyruvate(CYTOP)+1.0Lactose(EXTR)=>1.0Lactose6-phosphate(CYTOP)+1.0Pyruvate(CYTOP)
   Phosphoenolpyruvate [inlasmic] + Lactose [outacellular] → Pyruvate [inlasmic] + Lactose 6-phosphate [inlasmic]
   Genes: lacE [spr1070] or PTS-EII [spr0425] or celD [spr0282] or PTS-EIIC [spr0231] or ptcC [spr1834] or PTS-EII [spr0421]

43. 1.0L-Histidine(EXTR)+1.0ATP(CYTOP)+1.0H2O(CYTOP)=>1.0L-Histidine(CYTOP)+1.0Orthophosphate(CYTOP)+1.0ADP(CYTOP)
   H2O [inlasmic] + L-Histidine [outacellular] + ATP [inlasmic] → L-Histidine [inlasmic] + Orthophosphate [inlasmic] + ADP [inlasmic]
   Genes: glnP [spr1120]

44. 1.0Phosphoenolpyruvate(CYTOP)+1.0D-Mannose(EXTR)=>1.0D-Mannose6-phosphate(CYTOP)+1.0Pyruvate(CYTOP)
   D-Mannose [outacellular] + Phosphoenolpyruvate [inlasmic] → D-Mannose 6-phosphate [inlasmic] + Pyruvate [inlasmic]
   Genes: manN [spr0259] or fruA [spr0780] or PTS-EII [spr0295] or PTS-EII [spr0294] or manM [spr0260] or PTS-EII [spr1968] or PTS-EII [spr1967] or PTS-EIID [spr0062] or PTS-EIIC [spr0061]

45. Hydrogenperoxide(CYTO)<=>Hydrogenperoxide(EXTR)
   Hydrogen peroxide [inlasmic] ⇌ Hydrogen peroxide [outacellular]

46. Glycolaldehyde(CYTO)=>Glycolaldehyde(EXTR)
   Glycolaldehyde [inlasmic] → Glycolaldehyde [outacellular]

47. 1.0Succinate(EXTR)<=>1.0Succinate(CYTOP)
   Succinate [outacellular] ⇌ Succinate [inlasmic]
   Genes: spr1959

48. 1.0Thiamine(EXTR)<=>1.0Thiamine(CYTOP)
   Thiamine [outacellular] ⇌ Thiamine [inlasmic]
   Genes: spr1112

49. CO2(EXTR)<=>CO2(CYTO)
   CO2 [outacellular] ⇌ CO2 [inlasmic]

50. Folate(EXTR)=>Folate(CYTO)
   Folate [outacellular] → Folate [inlasmic]

51. 1.0Fumarate(EXTR)<=>1.0Fumarate(CYTOP)
   Fumarate [outacellular] ⇌ Fumarate [inlasmic]
   Genes: spr1959

52. Guanine(EXTR)=>Guanine(CYTO)
   Guanine [outacellular] → Guanine [inlasmic]

53. Adenine(EXTR)=>Adenine(CYTO)
   Adenine [outacellular] → Adenine [inlasmic]

54. 1.0L-Proline(EXTR)=>1.0L-Proline(CYTOP)
   L-Proline [outacellular] → L-Proline [inlasmic]
   Genes: spr1597

55. NH3(EXTR)<=>NH3(CYTO)
   NH3 [outacellular] ⇌ NH3 [inlasmic]

56. 1.0H2O(CYTOP)<=>1.0H2O(EXTR)
   H2O [inlasmic] ⇌ H2O [outacellular]
   Genes: spr1604 or spr0770 or glpF [spr1988] or spr1242 or spr1344 or spr0877 or spr0586 or spr0128 or spr0255 or spr0983 or spr1735 or spr0296 or spr1501

57. 1.0L-Lysine(EXTR)+1.0ATP(CYTOP)+1.0H2O(CYTOP)=>1.0L-Lysine(CYTOP)+1.0Orthophosphate(CYTOP)+1.0ADP(CYTOP)
   H2O [inlasmic] + L-Lysine [outacellular] + ATP [inlasmic] → L-Lysine [inlasmic] + Orthophosphate [inlasmic] + ADP [inlasmic]
   Genes: spr0623 or spr0532 or glnP [spr1120] or spr0727 or spr1355 or spr0533 or spr0409

58. 1.0ATP(CYTOP)+1.0H2O(CYTOP)+1.0D-Galactose(EXTR)=>1.0Orthophosphate(CYTOP)+1.0ADP(CYTOP)+1.0D-Galactose(CYTOP)
   ATP [inlasmic] + D-Galactose [outacellular] → alpha-D-Galactose 1-phosphate [inlasmic] + ADP [inlasmic]

59. 1.0N-Acetyl-D-glucosamine(EXTR)+1.0Phosphoenolpyruvate(CYTOP)=>1.0N-Acetyl-D-glucosamine6-phosphate(CYTOP)+1.0Pyruvate(CYTOP)
   Phosphoenolpyruvate [inlasmic] + N-Acetyl-D-glucosamine [outacellular] → Pyruvate [inlasmic] + N-Acetyl-D-glucosamine 6-phosphate [inlasmic]
   Genes: ptsG [spr0668] or PTS-EII [spr1967] or PTS-EII [spr0294] or PTS-EII [spr1968] or manM [spr0260] or PTS-EII [spr0505] or PTS-EIID [spr0062] or scrA [spr1566] or treP [spr1699] or PTS-EII [spr0295] or manN [spr0259] or PTS-EII [spr1528] or PTS-EIIC [spr0061]

60. 1.0ATP(CYTOP)+1.0H2O(CYTOP)+1.0Guanosine(EXTR)=>1.0Orthophosphate(CYTOP)+1.0ADP(CYTOP)+1.0Guanosine(CYTOP)
   H2O [inlasmic] + ATP [inlasmic] + Guanosine [outacellular] → Orthophosphate [inlasmic] + ADP [inlasmic] + Guanosine [inlasmic]
   Genes: ABC-MSP [spr0749] or spr0661 or spr0750 or spr0660

61. 1.0Nicotinamide(EXTR)+1.0H+(EXTR)<=>1.0Nicotinamide(CYTOP)+1.0H+(CYTOP)
   H+ [outacellular] + Nicotinamide [outacellular] ⇌ H+ [inlasmic] + Nicotinamide [inlasmic]
   Genes: pmrA [spr0875] or spr0090

62. 1.0L-Glutamine(EXTR)+1.0ATP(CYTOP)+1.0H2O(CYTOP)=>1.0L-Glutamine(CYTOP)+1.0Orthophosphate(CYTOP)+1.0ADP(CYTOP)
   H2O [inlasmic] + ATP [inlasmic] + L-Glutamine [outacellular] → L-Glutamine [inlasmic] + Orthophosphate [inlasmic] + ADP [inlasmic]

63. 1.0Spermine(CYTOP)+1.0H+(EXTR)<=>1.0Spermine(EXTR)+1.0H+(CYTOP)
   H+ [outacellular] + Spermine [inlasmic] → H+ [inlasmic] + Spermine [outacellular]
   Genes: pmrA [spr0875] Closed in the default model.

64. 1.0D-Galactose(EXTR)+1.0Phosphoenolpyruvate(CYTOP)=>1.0D-Galactose6-phosphate(CYTOP)+1.0Pyruvate(CYTOP)
   Phosphoenolpyruvate [inlasmic] + D-Galactose [outacellular] → Pyruvate [inlasmic] + D-Galactose 6-phosphate [inlasmic]
   Genes: PTS-EIID [spr0062] or PTS-EII [spr0294] or PTS-EIIC [spr0061] or PTS-EII [spr1968] or PTS-EII [spr1967] or manM [spr0260] or PTS-EII [spr0295] or manN [spr0259]

65. H+(EXTR)<=>H+(CYTO)
   H+ [outacellular] ⇌ H+ [inlasmic]

66. Acetate(EXTR)<=>Acetate(CYTO)
   Acetate [outacellular] ⇌ Acetate [inlasmic]

67. Lactate(EXTR)<=>Lactate(CYTO)
   (S)-Lactate [outacellular] ⇌ (S)-Lactate [inlasmic]

68. Pantothenate(EXTR)=>Pantothenate(CYTO)
   Pantothenate [outacellular] → Pantothenate [inlasmic]

69. Nicotinate(EXTR)=>Nicotinate(CYTO)
   Nicotinate [outacellular] → Nicotinate [inlasmic]

70. Pyruvate(EXTR)=>Pyruvate(CYTOP)
   Pyruvate [outacellular] → Pyruvate [inlasmic]

71. L-Tyrosine(EXTR)=>L-Tyrosine(CYTO)
   L-Tyrosine [outacellular] → L-Tyrosine [inlasmic]

72. 1.0L-Phenylalanine(EXTR)=>1.0L-Phenylalanine(CYTOP)
   L-Phenylalanine [outacellular] → L-Phenylalanine [inlasmic]
   Genes: dltB [spr1981]

73. 1.0Sodiumcation(EXTR)+1.0Glycine(EXTR)=>1.0Sodiumcation(CYTOP)+1.0Glycine(CYTOP)
   Glycine [outacellular] + Sodium cation [outacellular] → Sodium cation [inlasmic] + Glycine [inlasmic]
   Genes: spr0369

74. 1.0Sodiumcation(CYTOP)+1.0H+(EXTR)<=>1.0Sodiumcation(EXTR)+1.0H+(CYTOP)
   Sodium cation [inlasmic] + H+ [outacellular] ⇌ H+ [inlasmic] + Sodium cation [outacellular]
   Genes: spr0573

75. 3.0Sodiumcation(EXTR)+1.0Orthophosphate(EXTR)<=>3.0Sodiumcation(CYTOP)+1.0Orthophosphate(CYTOP)
   Orthophosphate [outacellular] + 3 Sodium cation [outacellular] ⇌ 3 Sodium cation [inlasmic] + Orthophosphate [inlasmic]
   Genes: spr0439

Subsystem: Transporters pathway